One subsystem of Phycisphaera-mikurensis (paromita98/RECONSTRUCTION-OF-GENOME-SCALE-METABOLIC-MODEL), a genome-scale metabolic model of Phycisphaera mikurensis: 9 reactions and 1 gene.

- H2O + NAD + L-Glutamate ⇌ H+ + NH3 + NADH + 2-Oxoglutarate in the cytosol. L-Glutamate:NAD+ oxidoreductase (deaminating) (EC 1.4.1.3), no gene assigned.
- NAD + (S)-2-Hydroxyglutarate ⇌ H+ + NADH + 2-Oxoglutarate in the cytosol. (S)-alpha-hydroxyglutarate dehydrogenase (EC 1.1.1.399), encoded by NC_017080_1_666674_668302.
- NAD + 2-Hydroxyglutarate ⇌ H+ + NADH + 2-Oxoglutarate in the cytosol. rxn11732 (EC 1.1.1.399), encoded by NC_017080_1_666674_668302.
- NAD + (R)-2-Hydroxyglutarate ⇌ H+ + NADH + 2-Oxoglutarate in the cytosol. KETOGLUTREDUCT-RXN (EC 1.1.1.399), encoded by NC_017080_1_666674_668302.
- Acetate + Butyryl-CoA ⇌ Acetyl-CoA + Butyrate in the cytosol. Butanoyl-CoA:acetate CoA-transferase (EC 2.8.3.8), no gene assigned.
- Acetate + Acetoacetyl-CoA ⇌ Acetyl-CoA + Acetoacetate in the cytosol. Acetoacetyl-CoA:acetate CoA-transferase (EC 2.8.3.8), no gene assigned.
- H+ + Acetyl-CoA + 3-Hydroxy-5-oxohexanoate ⇌ Acetate + 3-Hydroxy-5-oxohexanoyl-CoA in the cytosol. 3-hydroxy-5-oxohexanoyl-CoA:acetate CoA-transferase (EC 2.8.3.8), no gene assigned.
- Acetate + Acyl-CoA → H+ + Acetyl-CoA + Alkanate in the cytosol. Acyl-CoA:acetate CoA-transferase (EC 2.8.3.8), no gene assigned.
- Acetyl-CoA + Hexanoate ⇌ Acetate + Hexanoyl-CoA in the cytosol. Acetyl-CoA:hexanoate-CoA transferase (EC 2.8.3.8), no gene assigned.

Subsystem: L-glutamate degradation XI (reductive Stickland reaction)